# Cardiolipin Biosynthesis CL(22:5(4Z,7Z,10Z,13Z,16Z)/18:2(9Z,12Z)/14:0/18:4(6Z,9Z,12Z,15Z)) (SMP0243234)

Organism: Homo sapiens
Category: Metabolite Pathway / Metabolic

## Summary
Cardiolipin (CL) is an important component of the inner mitochondrial membrane where it constitutes about 20% of the total lipid composition. It is essential for the optimal function of numerous enzymes that are involved in mitochondrial energy metabolism (Wikipedia). Cardiolipin biosynthesis occurs mainly in the mitochondria, but there also exists an alternative synthesis route for CDP-diacylglycerol that takes place in the endoplasmic reticulum. This second route may supplement this pathway. All membrane-localized enzymes are coloured dark green in the image. First, dihydroxyacetone phosphate (or glycerone phosphate) from glycolysis is used by the cytosolic enzyme glycerol-3-phosphate dehydrogenase [NAD(+)] to synthesize sn-glycerol 3-phosphate. Second, the mitochondrial outer membrane enzyme glycerol-3-phosphate acyltransferase esterifies an acyl-group to the sn-1 position of sn-glycerol 3-phosphate to form 1-acyl-sn-glycerol 3-phosphate (lysophosphatidic acid or LPA). Third, the enzyme 1-acyl-sn-glycerol-3-phosphate acyltransferase converts LPA into phosphatidic acid (PA or 1,2-diacyl-sn-glycerol 3-phosphate) by esterifying an acyl-group to the sn-2 position of the glycerol backbone. PA is then transferred to the inner mitochondrial membrane to continue cardiolipin synthesis. Fourth, magnesium-dependent phosphatidate cytidylyltransferase catalyzes the conversion of PA into CDP-diacylglycerol. Fifth, CDP-diacylglycerol--glycerol-3-phosphate 3-phosphatidyltransferase synthesizes phosphatidylglycerophosphate (PGP). Sixth, phosphatidylglycerophosphatase and protein-tyrosine phosphatase dephosphorylates PGP to form phosphatidylglycerol (PG). Last, cardiolipin synthase catalyzes the synthesis of cardiolipin by transferring a phosphatidyl group from a second CDP-diacylglycerol to PG. It requires a divalent metal cation cofactor.

## Reactions among these elements
1. Dihydroxyacetone phosphate + NADH => Glycerol 3-phosphate + NAD; enzyme: Glycerol-3-phosphate dehydrogenase [NAD(+)], cytoplasmic (GPD1)
2. Osbondoyl-CoA + Glycerol 3-phosphate => Coenzyme A + LysoPA(22:5(4Z,7Z,10Z,13Z,16Z)/0:0); enzyme: Glycerol-3-phosphate acyltransferase (GPAM)
3. LysoPA(22:5(4Z,7Z,10Z,13Z,16Z)/0:0) + Linoleoyl-CoA => PA(22:5(4Z,7Z,10Z,13Z,16Z)/18:2(9Z,12Z)) + Coenzyme A; enzyme: 1-Acyl-sn-glycerol-3-phosphate acyltransferase epsilon (AGPAT5)
4. Cytidine triphosphate + PA(22:5(4Z,7Z,10Z,13Z,16Z)/18:2(9Z,12Z)) => Pyrophosphate + CDP-DG(22:5(4Z,7Z,10Z,13Z,16Z)/18:2(9Z,12Z)); enzyme: Phosphatidate cytidylyltransferase 2 (CDS2)
5. CDP-DG(22:5(4Z,7Z,10Z,13Z,16Z)/18:2(9Z,12Z)) + Glycerol 3-phosphate => PGP(22:5(4Z,7Z,10Z,13Z,16Z)/18:2(9Z,12Z)) + Cytidine monophosphate; enzyme: CDP-diacylglycerol--glycerol-3-phosphate 3-phosphatidyltransferase, mitochondrial (PGS1)

## Proteins
Glycerol-3-phosphate dehydrogenase [NAD(+)], cytoplasmic (GPD1, P21695); 1-Acyl-sn-glycerol-3-phosphate acyltransferase epsilon (AGPAT5, Q9NUQ2); Phosphatidate cytidylyltransferase 2 (CDS2, O95674); CDP-diacylglycerol--glycerol-3-phosphate 3-phosphatidyltransferase, mitochondrial (PGS1, Q32NB8); Phosphatidylglycerophosphatase and protein-tyrosine phosphatase 1 (PTPMT1, Q8WUK0); Cardiolipin synthase (CRLS1, Q9UJA2); Glycerol-3-phosphate acyltransferase

## Genes in the diagram
GPAM

## Metabolites
CDP-DG(22:5(4Z,7Z,10Z,13Z,16Z)/18:2(9Z,12Z)); Coenzyme A; Cytidine monophosphate; Cytidine triphosphate; Dihydroxyacetone phosphate; Glycerol 3-phosphate; Hydrogen Ion; Linoleoyl-CoA; LysoPA(22:5(4Z,7Z,10Z,13Z,16Z)/0:0); NAD; NADH; Osbondoyl-CoA; PA(22:5(4Z,7Z,10Z,13Z,16Z)/18:2(9Z,12Z)); PG(16:0/16:0); PGP(22:5(4Z,7Z,10Z,13Z,16Z)/18:2(9Z,12Z)); Phosphate; Pyrophosphate; Water

## References
PMID 16678169, PMID 21173190, PMID 22409430, PMID 18238778, PMID 24549054, PMID 7772607, PMID 14702039, PMID 17974005